Steroid degradation - Staphylococcus aureus subsp. aureus ST228/18412 (MRSA)
KEGG pathway sauv00984
Organism: Staphylococcus aureus subsp. aureus ST228/18412 (MRSA) (Prokaryotes > Bacteria > Bacilli > Staphylococcus)
Genes are placed on KEGG's reference pathway by orthology. The organism may not use every step.
Class: Metabolism > Xenobiotics biodegradation and metabolism

Reactions:
  3-[(3aS,4S,5R,7aS)-5-Hydroxy-7a-methyl-1-oxooctahydro-1H-inden-4-yl]-3-oxopropanoyl-CoA => Acetyl-CoA + (3aS,4S,5R,7aS)-5-Hydroxy-7a-methyl-1-oxooctahydro-1H-indene-4-carboxyl-CoA. 3-[(3aS,4S,5R,7aS)-5-Hydroxy-7a-methyl-1-oxooctahydro-1H-inden-4-yl]-3-oxopropanoyl-CoA + CoA <=> (3aS,4S,5R,7aS)-5-Hydroxy-7a-methyl-1-oxooctahydro-1H-indene-4-carboxyl-CoA + Acetyl-CoA (R13479, EC 2.3.1.16). Catalysed by acetyl-CoA acyltransferase: SAI7S6_1001760.
  9-Carboxy-6-methyl-3,7-dioxononanoyl-CoA => Acetyl-CoA + 7-Carboxy-4-methyl-5-oxoheptanoyl-CoA. 9-Carboxy-6-methyl-3,7-dioxononanoyl-CoA + CoA <=> 7-Carboxy-4-methyl-5-oxoheptanoyl-CoA + Acetyl-CoA (R13483, EC 2.3.1.16). Catalysed by acetyl-CoA acyltransferase: SAI7S6_1001760.
  3,24-Dioxocholest-4-en-26-oyl-CoA => Propanoyl-CoA + 3-Oxochol-4-en-24-oyl-CoA. 3,24-Dioxocholest-4-en-26-oyl-CoA + CoA <=> 3-Oxochol-4-en-24-oyl-CoA + Propanoyl-CoA (R13467, EC 2.3.1.16). Catalysed by acetyl-CoA acyltransferase: SAI7S6_1001760.
  3,22-Dioxochol-4-en-24-oyl-CoA => Acetyl-CoA + 3-Oxopregnene-20-carboxyl-CoA. 3,22-Dioxochol-4-en-24-oyl-CoA + CoA <=> 3-Oxopregnene-20-carboxyl-CoA + Acetyl-CoA (R13471, EC 2.3.1.16). Catalysed by acetyl-CoA acyltransferase: SAI7S6_1001760.
